One subsystem of SRR9222406.asm1 (Gibbons-Lab/2021_microbiome_course_data), a genome-scale metabolic model of an organism or community that the file does not name: 30 reactions and 19 genes.
The model file names no subsystems; reactions are grouped by the subsystem or pathway that their identifiers have in BiGG, VMH, KEGG or MetaCyc, so a group may be only a fragment of its pathway.

- Acetyl-CoA + ATP + Bicarbonate → ADP + H+ + Malonyl CoA + Phosphate in the cytosol. Acetyl-CoA carboxylase (EC 6.4.1.2), encoded by k141_683_25 or k141_683_26 or k141_683_27 or k141_683_29 or k141_686_5 or k141_694_38 or k141_767_84 or (k141_683_25 and k141_683_27) or (k141_683_26 and k141_683_27) or (k141_683_27 and k141_683_29) or (k141_694_38 and k141_694_39) or (k141_192_46 and k141_683_25 and k141_683_26) or (k141_192_45 and k141_683_25 and k141_683_26 and k141_683_27) or (k141_192_46 and k141_370_150 and k141_683_25 and k141_683_26) or (k141_192_46 and k141_683_25 and k141_683_26 and k141_683_29) or (k141_683_25 and k141_683_26 and k141_683_27 and k141_683_29) or (k141_429_27 and k141_683_25 and k141_683_26 and k141_683_27 and k141_683_29) or (k141_683_25 and k141_683_26 and k141_683_27 and k141_683_29 and k141_686_5).
- Acyl carrier protein + Malonyl CoA ⇌ Coenzyme A + Malonyl-[acyl-carrier protein] in the cytosol. Malonyl-CoA-ACP transacylase (EC 2.3.1.-, 2.3.1.0, 2.3.1.39, 2.3.1.85, 2.3.1.86), encoded by k141_330_29 or (k141_330_29 and k141_696_94).
- Flavin adenine dinucleotide oxidized + Hexanoyl-CoA (n-C6:0CoA) ⇌ Flavin adenine dinucleotide reduced + Trans-Hex-2-enoyl-CoA in the cytosol. Acyl-CoA dehydrogenase (hexanoyl-CoA) (EC 1.3.99.3), encoded by k141_398_27.
- (S)-3-Hydroxyhexanoyl-CoA ⇌ H2O + Trans-Hex-2-enoyl-CoA in the cytosol. 3-hydroxyacyl-CoA dehydratase (3-hydroxyhexanoyl-CoA) (EC 4.2.1.17, 4.2.1.74), encoded by k141_429_126 or k141_432_342.
- Flavin adenine dinucleotide oxidized + Octanoyl-CoA (n-C8:0CoA) ⇌ Flavin adenine dinucleotide reduced + Trans-Oct-2-enoyl-CoA in the cytosol. Acyl-CoA dehydrogenase (octanoyl-CoA) (EC 1.3.3.6, 1.3.8.7, 1.3.8.8, 1.3.99.-, 1.3.99.3), encoded by k141_398_27.
- (S)-3-Hydroxyoctanoyl-CoA ⇌ H2O + Trans-Oct-2-enoyl-CoA in the cytosol. 3-hydroxyacyl-CoA dehydratase (3-hydroxyoctanoyl-CoA) (EC 4.2.1.17, 4.2.1.74), encoded by k141_429_126 or k141_432_342.
- Decanoyl-CoA (n-C10:0CoA) + Flavin adenine dinucleotide oxidized ⇌ Trans-Dec-2-enoyl-CoA + Flavin adenine dinucleotide reduced in the cytosol. Acyl-CoA dehydrogenase (decanoyl-CoA) (EC 1.3.99.3), encoded by k141_398_27.
- (S)-3-Hydroxydecanoyl-CoA ⇌ Trans-Dec-2-enoyl-CoA + H2O in the cytosol. 3-hydroxyacyl-CoA dehydratase (3-hydroxydecanoyl-CoA) (EC 4.2.1.17, 4.2.1.74), encoded by k141_429_126 or k141_432_342.
- Dodecanoyl-CoA (n-C12:0CoA) + Flavin adenine dinucleotide oxidized ⇌ Trans-Dodec-2-enoyl-CoA + Flavin adenine dinucleotide reduced in the cytosol. Acyl-CoA dehydrogenase (dodecanoyl-CoA) (EC 1.3.3.6, 1.3.8.7, 1.3.8.8, 1.3.99.-, 1.3.99.3), encoded by k141_398_27.
- (S)-3-Hydroxydodecanoyl-CoA ⇌ Trans-Dodec-2-enoyl-CoA + H2O in the cytosol. 3-hydroxyacyl-CoA dehydratase (3-hydroxydodecanoyl-CoA) (EC 4.2.1.17, 4.2.1.74), encoded by k141_432_342.
- Flavin adenine dinucleotide oxidized + Tetradecanoyl-CoA (n-C14:0CoA) ⇌ Flavin adenine dinucleotide reduced + Trans-Tetradec-2-enoyl-CoA in the cytosol. Acyl-CoA dehydrogenase (tetradecanoyl-CoA) (EC 1.3.3.6, 1.3.8.7, 1.3.8.8, 1.3.8.9, 1.3.99.-, 1.3.99.3), encoded by k141_398_27.
- Tetradecenoyl-CoA (n-C14:1CoA) ⇌ Trans-Tetradec-2-enoyl-CoA in the cytosol. 3-cis-2-trans-enoyl-CoA isomerase (EC 5.3.3.8), encoded by k141_432_342.
- (S)-3-Hydroxytetradecanoyl-CoA ⇌ H2O + Trans-Tetradec-2-enoyl-CoA in the cytosol. 3-hydroxyacyl-CoA dehydratase (3-hydroxytetradecanoyl-CoA) (EC 4.2.1.17, 4.2.1.74), encoded by k141_429_126 or k141_432_342.
- Flavin adenine dinucleotide oxidized + Palmitoyl-CoA (n-C16:0CoA) ⇌ Flavin adenine dinucleotide reduced + Trans-Hexadec-2-enoyl-CoA in the cytosol. Acyl-CoA dehydrogenase (hexadecanoyl-CoA) (EC 1.3.3.6, 1.3.8.7, 1.3.8.8, 1.3.8.9, 1.3.99.-, 1.3.99.3), encoded by k141_398_27.
- Hexadecenoyl-CoA (n-C16:1CoA) ⇌ Trans-Hexadec-2-enoyl-CoA in the cytosol. 3-cis-2-trans-enoyl-CoA isomerase (EC 5.3.3.8), encoded by k141_432_342.
- (S)-3-Hydroxyhexadecanoyl-CoA ⇌ H2O + Trans-Hexadec-2-enoyl-CoA in the cytosol. 3-hydroxyacyl-CoA dehydratase (3-hydroxyhexadecanoyl-CoA) (EC 4.2.1.17, 4.2.1.74), encoded by k141_429_126 or k141_432_342.
- Flavin adenine dinucleotide oxidized + Stearoyl-CoA (n-C18:0CoA) ⇌ Flavin adenine dinucleotide reduced + Trans-Octadec-2-enoyl-CoA in the cytosol. Acyl-CoA dehydrogenase (octadecanoyl-CoA), encoded by k141_398_27.
- Octadecenoyl-CoA (n-C18:1CoA) ⇌ Trans-Octadec-2-enoyl-CoA in the cytosol. 3-cis-2-trans-enoyl-CoA isomerase (EC 5.3.3.8), encoded by k141_432_342.
- (S)-3-Hydroxyoctadecanoyl-CoA ⇌ H2O + Trans-Octadec-2-enoyl-CoA in the cytosol. 3-hydroxyacyl-CoA dehydratase (3-hydroxyoctadecanoyl-CoA) (EC 4.2.1.134, 4.2.1.17), encoded by k141_432_342.
- (S)-3-Hydroxybutanoyl-CoA ⇌ Crotonoyl-CoA + H2O in the cytosol. 3-hydroxyacyl-CoA dehydratase (3-hydroxybutanoyl-CoA) (EC 4.2.1.150, 4.2.1.17, 4.2.1.55), encoded by k141_432_342.
- Crotonoyl-CoA + Flavin adenine dinucleotide reduced → Butanoyl-CoA + Flavin adenine dinucleotide oxidized in the cytosol. Acyl-CoA dehydrogenase (butanoyl-CoA), encoded by k141_398_27 or k141_398_28 or k141_398_29.
- Acetyl-CoA + Butanoyl-CoA ⇌ 3-Oxohexanoyl-CoA + Coenzyme A in the cytosol. Acetyl-CoA C-acyltransferase (butanoyl-CoA) (r) (EC 2.3.1.16, 2.3.1.9), no gene assigned.
- 3-Oxohexanoyl-CoA + H+ + Nicotinamide adenine dinucleotide - reduced ⇌ (S)-3-Hydroxyhexanoyl-CoA + Nicotinamide adenine dinucleotide in the cytosol. 3-hydroxyacyl-CoA dehydrogenase (3-oxohexanoyl-CoA) (EC 1.1.1.211, 1.1.1.35), no gene assigned.
- Butanoyl-CoA + Flavin adenine dinucleotide oxidized → Crotonoyl-CoA + Flavin adenine dinucleotide reduced in the cytosol. Acyl-CoA dehydrogenase (butanoyl-CoA) (EC 1.3.3.6, 1.3.8.1, 1.3.8.7, 1.3.99.-, 1.3.99.3), encoded by k141_398_27.
- 3-Oxooctanoyl-CoA + H+ + Nicotinamide adenine dinucleotide - reduced ⇌ (S)-3-Hydroxyoctanoyl-CoA + Nicotinamide adenine dinucleotide in the cytosol. 3-hydroxyacyl-CoA dehydrogenase (3-oxooctanoyl-CoA) (EC 1.1.1.211, 1.1.1.35), no gene assigned.
- Acetyl-CoA + Propanoyl-CoA ⇌ 3-Ocopentanoyl-CoA + Coenzyme A in the cytosol. Acetyl-CoA C-acyltransferase (3-oxovaleryl-CoA), no gene assigned.
- 3-Ocopentanoyl-CoA + H+ + Nicotinamide adenine dinucleotide - reduced ⇌ 3-Hydroxypentoyl-CoA + Nicotinamide adenine dinucleotide in the cytosol. 3-hydroxyacyl-CoA dehydrogenase (3-hydroxyacyl-CoA dehydrogenase (3-oxovaleryl-CoA)), no gene assigned.
- 3-Hydroxypentoyl-CoA ⇌ H2O + Pent-2-enoyl-CoA in the cytosol. 3-hydroxyacyl-CoA dehydratase (3-hydroxypentanoyl-CoA), encoded by k141_432_342.
- 3-Oxooctadecanoyl-CoA + H+ + Nicotinamide adenine dinucleotide - reduced ⇌ (S)-3-Hydroxyoctadecanoyl-CoA + Nicotinamide adenine dinucleotide in the cytosol. 3-hydroxyacyl-CoA dehydrogenase (3-oxooctadecanoyl-CoA), peroxisomal (EC 1.1.1.35), no gene assigned.
- (S)-3-Hydroxyoctadecanoyl-CoA + Nicotinamide adenine dinucleotide → 3-Oxooctadecanoyl-CoA + H+ + Nicotinamide adenine dinucleotide - reduced in the cytosol. 3-hydroxyacyl-CoA dehydrogenase (3-oxooctadecanoyl-CoA) (EC 1.1.1.35), encoded by k141_432_342.

Subsystem: Membrane Lipid Metabolism